Homologous recombination - Clostridium acetobutylicum ATCC 824
KEGG pathway cac03440
Organism: Clostridium acetobutylicum ATCC 824 (Prokaryotes > Bacteria > Clostridia > Clostridium)
Genes are placed on KEGG's reference pathway by orthology. The organism may not use every step.
Class: Genetic Information Processing > Replication and repair

[Genes]
* recJ (CA_C2232): ssDNA exonuclease RecJ [K07462; EC 3.1.-.-]
* recJ (CA_C1198): single-stranded-DNA-specific exonuclease RecJ [K07462; EC 3.1.-.-]
* ssb (CA_C3723): ssDNA-binding protein [K03111]
* CA_C1919: phage SSB-like protein [K03111]
* ssb (CA_C0945): single-stranded DNA-binding protein [K03111]
* recF (CA_C0004): recombination protein F [K03629]
* recO (CA_C1309): DNA repair protein RecO [K03584]
* recR (CA_C0127): recombination protein RecR [K06187]
* recA (CA_C1815): recombinase A [K03553]
* polA (CA_C1098): DNA polymerase I [K02335; EC 2.7.7.7]
* ruvA (CA_C2285): Holliday junction DNA helicase RuvA [K03550]
* ruvB (CA_C2284): Holliday junction DNA helicase RuvB [K03551; EC 5.6.2.4]
* recG (CA_C1736): RecG helicase [K03655; EC 5.6.2.4]
* recD (CA_C2854): ATP-dependent exoDNAse subunit alpha RecD [K03581; EC 3.1.11.5]
* dnaE (CA_C0516): DNA polymerase III DnaE [K02337; EC 2.7.7.7]
* dnaE (CA_C1223): DNA polymerase III subunit alpha [K02337; EC 2.7.7.7]
* polC (CA_C3442): DNA polymerase III subunit alpha [K03763; EC 2.7.7.7]
* dnaN (CA_C0002): DNA polymerase III subunit beta [K02338; EC 2.7.7.7]
* dnaX (CA_C0125): DNA polymerase III subunits gamma and tau [K02343; EC 2.7.7.7]
* holA (CA_C1273): DNA polymerase III subunit delta [K02340; EC 2.7.7.7]
* CA_C0300: DNA polymerase III subunit delta' [K02341; EC 2.7.7.7]
* CA_C0738: DNA polymerase III subunit epsilon [K02342; EC 2.7.7.7]
* rpiA (CA_C1721): primosome assembly protein PriA [K04066; EC 5.6.2.4]
